AGORA2 Escherichia coli 2719100: Arginine and proline metabolism
Organism: Escherichia coli 2719100
44 reactions and 65 genes.

- 1-Pyrroline-4-hydroxy-2-carboxylate + H2O + H+ <-> 2,5-Dioxopentanoate + Ammonium in the cytosol. 1-Pyrroline-4-hydroxy-2-carboxylate aminohydrolase (decyclizing) (EC 3.5.4.22), encoded by EC2719100_RS03950. MetaNetX MNXR93752.
- 5-Deoxyadenosine + H2O -> 5-deoxyribose + Adenine in the cytosol. 5-deoxyadenosine nuclosidase, no gene assigned.
- trans-Aconitate + S-Adenosyl-L-methionine -> E-3-carboxy-2-pentenedioate 6-methyl ester + S-Adenosyl-L-homocysteine in the cytosol. Trans-aconitate methyltransferase (EC 2.1.1.144), encoded by EC2719100_RS10380 or WP_001286601.1. MetaNetX MNXR441.
- S-Adenosyl-L-methionine + [Myeline basic protein] L-arginine <-> S-Adenosyl-L-homocysteine + H+ + [Myeline basic protein] N(omega)-methyl-L-arginine in the cytosol. S-Adenosyl-L-methionine:[myelin-basic-protein]-arginine N-omega methyltransferase, encoded by WP_000096042.1.
- N(2)-acetyl-L-ornithine + 2-Oxoglutarate <-> 2-acetamido-5-oxopentanoate + L-glutamate in the cytosol. acetylornithine transaminase (EC 2.6.1.11), encoded by 1116119.3.4858_7.peg. MetaNetX MNXR30610.
- ATP + L-glutamate -> ADP + L-Glutamate 5-phosphate in the cytosol. glutamate 5-kinase (EC 2.7.2.11), encoded by 1116119.3.560.peg. MetaNetX MNXR32778.
- L-Glutamate 5-phosphate + H+ + NADPH <-> L-Glutamate 5-semialdehyde + NADP+ + phosphate in the cytosol. Glutamate-5-semialdehyde dehydrogenase, reversible (EC 1.2.1.41), encoded by 1116119.3.561.peg. MetaNetX MNXR2454.
- N(2)-acetyl-L-ornithine + L-glutamate <-> N-acetyl-L-glutamate(2-) + Ornithine in the cytosol. ornithine transacetylase (EC 2.3.1.35), encoded by 1116119.3.4857_17.peg. MetaNetX MNXR32051.
- N-acetyl-L-glutamate(2-) + ATP -> N-acetyl-L-gamma-glutamyl phosphate(3-) + ADP in the cytosol. acetylglutamate kinase (EC 2.7.2.8), encoded by (WP_001295507.1 or EC2719100_RS24290) or (EC2719100_RS24290 or WP_001295507.1). MetaNetX MNXR382.
- 4-Aminobutanoate + L-arginine <-> 4-Guanidinobutanoate + Ornithine in the cytosol. L-Arginine:glycine amidinotransferase, encoded by EC2719100_RS24225 or EC2719100_RS15390 or EC2719100_RS01600 or EC2719100_RS05880.
- 4-Guanidinobutanoate + H2O <-> 4-Aminobutanoate + Urea in the cytosol. 4-Guanidinobutanoate amidinohydrolase, encoded by WP_001295686.1 or EC2719100_RS03585.
- S-Adenosyl-L-methionine + H+ -> S-Adenosylmethioninamine + CO2 in the cytosol. Adenosylmethionine Decarboxylase (EC 4.1.1.50), encoded by EC2719100_RS02160. Rhea 15984; KEGG R00178; MetaNetX MNXR95455.
- Allophanate + H2O + 3 H+ -> 2 CO2 + 2 Ammonium in the cytosol. allophanate hydrolase (EC 3.5.1.54), encoded by EC2719100_RS05290 and EC2719100_RS05295. MetaNetX MNXR81667.
- 4-Guanidinobutanamide + H2O -> 4-Guanidinobutanoate + Ammonium in the cytosol. amidase (EC 3.5.1.4), encoded by EC2719100_RS02770. MetaNetX MNXR81677.
- H2O + 2-Phenylacetamide -> Ammonium + phenylacetate in the cytosol. amidase (EC 3.5.1.4), encoded by EC2719100_RS02770. MetaNetX MNXR81678.
- Acetamide + H2O -> Acetate + Ammonium in the cytosol. amidase (EC 3.5.1.4), encoded by EC2719100_RS02770. MetaNetX MNXR81680.
- Acrylamide + H2O -> acrylate + Ammonium in the cytosol. amidase (EC 3.5.1.4), encoded by EC2719100_RS02770. MetaNetX MNXR81681.
- L-arginine + H+ -> agmatinium(2+) + CO2 in the cytosol. arginine decarboxylase (EC 4.1.1.19), encoded by EC2719100_RS25340 or EC2719100_RS18695 or (WP_000978651.1 or WP_001295380.1). MetaNetX MNXR778.
- agmatinium(2+) + H2O -> Putrescine + Urea in the cytosol. agmatinase (EC 3.5.3.11), encoded by EC2719100_RS18690 or WP_000105566.1. MetaNetX MNXR558.
- Putrescine + Spermidine <-> trimethylenediaminium + Homospermidine in the cytosol. Spermidine:putrescine 4-aminobutyltransferase, encoded by WP_001295694.1 or EC2719100_RS24180.
- 2 Putrescine <-> Homospermidine + Ammonium in the cytosol. Putrescine:putrescine 4-aminobutyltransferase (ammonia-forming), encoded by WP_001295694.1 or EC2719100_RS24180.
- 2-Oxoglutarate + Putrescine -> 4-Aminobutanal + L-glutamate in the cytosol. Putrescine Transaminase (EC 2.6.1.29), encoded by WP_001301395.1 or EC2719100_RS19590. MetaNetX MNXR32288.
- L-arginine <-> D-arginine in the cytosol. Arginine racemase, encoded by EC2719100_RS23450 or EC2719100_RS14880.
- L-arginine + Succinyl-CoA -> CoA + H+ + N2-Succinyl-L-arginine in the cytosol. Arginine succinyltransferase (EC 2.3.1.109), encoded by WP_000989419.1 or EC2719100_RS11625. MetaNetX MNXR879.
- 2 H2O + 2 H+ + N2-Succinyl-L-arginine -> CO2 + 2 Ammonium + N2-Succinyl-L-ornithine in the cytosol. Succinylarginine dihydrolase (EC 2.6.1.69), encoded by EC2719100_RS11615 or WP_000994948.1. MetaNetX MNXR84149.
- 2-Oxoglutarate + N2-Succinyl-L-ornithine -> L-glutamate + N2-Succinyl-L-glutamate 5-semialdehyde in the cytosol. Succinylornithine transaminase (EC 2.6.1.81), encoded by EC2719100_RS11630. MetaNetX MNXR32423.
- H2O + NAD+ + N2-Succinyl-L-glutamate 5-semialdehyde -> 2 H+ + NADH + N2-Succinyl-L-glutamate in the cytosol. Succinylglutamic semialdehyde dehydrogenase (EC 1.2.1.71), encoded by EC2719100_RS11620. MetaNetX MNXR4831.
- H2O + N2-Succinyl-L-glutamate -> L-glutamate + Succinate in the cytosol. Succinylglutamate desuccinylase (EC 3.5.1.96), encoded by (WP_000368508.1 or EC2719100_RS11610) or (WP_000368508.1 or EC2719100_RS11610). MetaNetX MNXR32394.
- ATP + CO2 + Ammonium -> ADP + Carbamoyl phosphate + 2 H+ in the cytosol. Carbamate kinase, encoded by WP_000037993.1 or WP_000855388.1 or EC2719100_RS04455 or WP_000661619.1 or EC2719100_RS03520.
- N(2)-acetyl-L-ornithine + Carbamoyl phosphate -> N-Acetyl-L-citrulline + phosphate in the cytosol. N-acetylornithine carbamoyltransferase (EC 2.1.3.9), encoded by EC2719100_RS15395 or EC2719100_RS18680 or WP_000087280.1 or WP_000098614.1. MetaNetX MNXR8742.
- creatinine + H2O + H+ <-> N-Methylhydantoin + Ammonium in the cytosol. Creatinine iminohydrolase, encoded by WP_001176295.1 or EC2719100_RS09285.
- 2-Oxoglutarate + erythro-4-hydroxy-L-glutamate(1-) -> 4-hydroxy-2-oxoglutarate(2-) + L-glutamate in the cytosol. L-Erythro-4-Hydroxyglutamate:2-Oxoglutarate Aminotransferase (EC 2.6.1.1), encoded by EC2719100_RS06785 or WP_000462687.1. MetaNetX MNXR33771.
- 4-hydroxy-2-oxoglutarate(2-) <-> glyoxylate + Pyruvate in the cytosol. 2-dehydro-3-deoxy-phosphogluconate aldolase (EC 4.1.2.14), encoded by (EC2719100_RS12185 and EC2719100_RS12185) or EC2719100_RS12185. MetaNetX MNXR1487.
- gamma-glutamyl-gamma-butyraldehyde + H2O + NADP+ <-> gamma-glutamyl-gamma aminobutyric acid + 2 H+ + NADPH in the cytosol. gamma-glutamyl-gamma aminobutyric acid dehydrogenase (EC 1.2.1.-), encoded by EC2719100_RS09420 or (WP_000799956.1 or EC2719100_RS21105). MetaNetX MNXR2598.
- gamma-glutamyl-gamma-butyraldehyde + H2O + NAD+ <-> gamma-glutamyl-gamma aminobutyric acid + 2 H+ + NADH in the cytosol. Gamma-glutamyl-gamma aminobutyric acid dehydrogenase, NAD (EC 1.2.1.-), encoded by EC2719100_RS09420 or (WP_000799956.1 or EC2719100_RS21105). MetaNetX MNXR85589.
- 5-Methylthioadenosine + H2O -> 5-Methylthio-D-ribose + Adenine in the cytosol. methylthioadenosine nucleosidase (EC 3.2.2.16), encoded by EC2719100_RS02355 and EC2719100_RS02355. MetaNetX MNXR3638.
- NADP+ + L-proline <-> 1-Pyrroline-5-carboxylate + 2 H+ + NADPH in the cytosol. L-ProlineNADP+ 5-oxidoreductase (EC 1.5.1.2), encoded by WP_001295331.1 or EC2719100_RS03805. MetaNetX MNXR7299.
- NAD+ + L-proline -> 1-Pyrroline-5-carboxylate + 2 H+ + NADH in the cytosol. L-ProlineNAD+ 5-Oxidoreductase (EC 1.5.1.2, 1.5.99.8), encoded by EC2719100_RS03805 or WP_001295331.1. Rhea 14108; KEGG R01248; MetaNetX MNXR102303.
- FAD + L-proline -> 1-Pyrroline-5-carboxylate + FADH2 + H+ in the cytosol. Proline Dehydrogenase (EC 1.5.-.-, 1.5.99.8), encoded by EC2719100_RS07240. KEGG R10507; MetaNetX MNXR103187.
- trans-4-hydroxy-L-proline + FAD <-> L-1-Pyrroline-3-hydroxy-5-carboxylate + FADH2 + H+ in the cytosol. Proline dehydrogenase (trans-4-Hydroxy-L-proline) (EC 1.5.99.8), encoded by EC2719100_RS07240. MetaNetX MNXR85051.
- Glutathionylspermidine + H2O -> Reduced glutathione + Spermidine in the cytosol. Glutathionylspermidine amidase (EC 3.5.1.78), encoded by EC2719100_RS19135. MetaNetX MNXR2822.
- ATP + Reduced glutathione + Spermidine -> ADP + Glutathionylspermidine + H+ + phosphate in the cytosol. Glutathionylspermidine synthetase (EC 6.3.1.8), encoded by WP_001485200.1 or EC2719100_RS19135. MetaNetX MNXR2823.
- Acetyl-CoA + Spermidine -> N(1)-acetylspermidinium(2+) + CoA + H+ in the cytosol. Spermidine acetyltransferase (EC 2.3.1.57), encoded by EC2719100_RS10775 or WP_001138584.1. MetaNetX MNXR104491.
- Acetyl-CoA + Spermidine -> CoA + H+ + N(8)-acetylspermidinium(2+) in the cytosol. Spermidine acetyltransferase (N8) (EC 2.3.1.57, 2.6.1.29), encoded by WP_001138584.1 or EC2719100_RS10775. MetaNetX MNXR104492.